EMBL GEMs Klebsiella aerogenes KCTC 2190: Glycerolipid metabolism
Organism: Klebsiella aerogenes KCTC 2190
3 reactions and 5 genes.
The model file names no subsystems; reactions are grouped by the subsystem or pathway that their identifiers have in BiGG, VMH, KEGG or MetaCyc, so a group may be only a fragment of its pathway.

- D-Glyceraldehyde + H+ + Nicotinamide adenine dinucleotide phosphate - reduced → Glycerol + Nicotinamide adenine dinucleotide phosphate in the cytosol. Alcohol dehydrogenase  glycerol  NADP (EC 1.1.1.72), encoded by YP_004593983.1.
- ATP + Dihydroxyacetone → ADP + Dihydroxyacetone phosphate + H+ in the cytosol. Dihydroxyacetone kinase (EC 2.7.1.29), encoded by YP_004590981.1 or YP_004592910.1.
- D-Glyceraldehyde + H2O + Nicotinamide adenine dinucleotide → (R)-Glycerate + 2 H+ + Nicotinamide adenine dinucleotide - reduced in the cytosol. D-Glyceraldehyde dehydrogenase (EC 1.2.1.3), encoded by YP_004590415.1 or YP_004592876.1.